E. coli iJR904 (bioasp/meneco-pp): genome-scale metabolic model of an organism or community that the file does not name
File database.sbml in the GitHub repository bioasp/meneco-pp.

The model has 2582 reactions, 2129 metabolites and 0 genes. Metabolites by compartment: cytosol 1039, periplasm 442, extraorganism 324, boundary 324.
The model file names no subsystems; reactions are grouped by the subsystem or pathway that their identifiers have in BiGG, VMH, KEGG or MetaCyc, so a group may be only a fragment of its pathway.

Subsystems (reactions, genes):
- Transport, Inner Membrane: 321, 0
- Transport, Outer Membrane Porin: 268, 0
- Glycerophospholipid metabolism: 248, 0
- Cofactor and Prosthetic Group Biosynthesis: 218, 0
- Alternate Carbon Metabolism: 194, 0
- Exchange and demand reactions: 172, 0
- Exchange/demand reaction: 158, 0
- Nucleotide Salvage Pathway: 139, 0
- Cell Envelope Biosynthesis: 134, 0
- Inorganic Ion Transport and Metabolism: 112, 0
- Lipopolysaccharide Biosynthesis / Recycling: 71, 0
- Oxidative Phosphorylation: 48, 0
- Transport, Outer Membrane: 45, 0
- Membrane Lipid Metabolism: 41, 0
- Arginine and proline metabolism: 40, 0
- Murein Recycling: 38, 0
- Purine and Pyrimidine Biosynthesis: 25, 0
- Tyrosine, Tryptophan, and Phenylalanine Metabolism: 23, 0
- tRNA charging: 22, 0
- Glycolysis / Gluconeogenesis: 22, 0
- Threonine and Lysine Metabolism: 17, 0
- Valine, leucine, and isoleucine metabolism: 16, 0
- Nitrogen metabolism: 15, 0
- Methionine Metabolism: 15, 0
- Murein Biosynthesis: 15, 0
- Citric Acid Cycle: 14, 0
- Glycine and Serine Metabolism: 14, 0
- Cysteine Metabolism: 12, 0
- Pentose phosphate pathway: 12, 0
- Pyruvate metabolism: 10, 0
- Histidine metabolism: 10, 0
- Methylglyoxal Metabolism: 9, 0
- Transport: 9, 0
- Alanine and Aspartate Metabolism: 9, 0
- Reactions with no subsystem: 9, 0
- Folate Metabolism: 9, 0
- Anaplerotic Reactions: 8, 0
- Transport, periplasmatic: 7, 0
- Glutamate metabolism: 6, 0
- Glyoxylate Metabolism: 4, 0
- Alternate Carbon: 2, 0
- Biomass and maintenance functions: 2, 0
- ROS Detoxification: 2, 0
- Respiration: 2, 0
- Glycine, serine, alanine, and threonine metabolism: 2, 0
- Benzoate degradation: 1, 0
- Glycine, serine and threonine metabolism: 1, 0
- Alternate Carbon and Nitrogen source, Amines and Polyamines Metabolism: 1, 0
- Other Amino Acid Metabolism: 1, 0
- Sulfite metabolism: 1, 0
- Iron uptake and metabolism: 1, 0
- Glutathione metabolism: 1, 0
- Butanoate metabolism: 1, 0
- Ubiquinone and other terpenoid-quinone biosynthesis: 1, 0
- Selenoamino acid metabolism: 1, 0
- Sulfur metabolism: 1, 0
- Cofactor and Prosthetic Group Metabolism: 1, 0
- Nucleotides and nucleic acids: 1, 0

Biomass reaction Ec_biomass_iJO1366_core_53p95M: 0.0002 10-Formyltetrahydrofolate [cytosol] + 0.5137 ala-L [cytosol] + 0.0002 S-Adenosyl-L-methionine [cytosol] + 0.2958 arg-L [cytosol] + 0.2411 asn-L [cytosol] + 0.2411 asp-L [cytosol] + 54.1248 ATP C10H12N5O13P3 [cytosol] + 0.0001 Biotin [cytosol] + 0.0052 Calcium [cytosol] + 0.0052 Chloride [cytosol] + 0.0006 Coenzyme A [cytosol] + 0.0001 Co2+ [cytosol] + 0.1335 CTP C9H12N3O14P3 [cytosol] + 0.0007 Copper [cytosol] + 0.0916 cys-L [cytosol] + 0.0262 DTTP C10H13N2O14P3 [cytosol] + 0.0002 Flavin adenine dinucleotide oxidized [cytosol] + 0.0067 Fe2+ [cytosol] + 0.0078 Iron (Fe3+) [cytosol] + 0.2632 gln-L [cytosol] + 0.2632 glu-L [cytosol] + 0.6126 Glycine [cytosol] + 0.2151 GTP C10H12N5O14P3 [cytosol] + 48.6015 H2O [cytosol] + 0.0947 his-L [cytosol] + 0.2905 ile-L [cytosol] + 0.1952 Potassium [cytosol] + 0.4505 leu-L [cytosol] + 0.3432 lys-L [cytosol] + 0.1537 met-L [cytosol] + 0.0087 Magnesium [cytosol] + 0.0002 5,10-Methylenetetrahydrofolate [cytosol] + 0.0007 Manganese [cytosol] + 0.0001 Molybdate [cytosol] + 0.0018 Nicotinamide adenine dinucleotide [cytosol] + 0.0004 Nicotinamide adenine dinucleotide phosphate [cytosol] + 0.013 Ammonium [cytosol] + 0.0003 Nickel [cytosol] + 0.1853 phe-L [cytosol] + 0.2211 pro-L [cytosol] + 0.0002 Pyridoxal 5'-phosphate [cytosol] + 0.0002 Riboflavin C17H20N4O6 [cytosol] + 0.2158 ser-L [cytosol] + 0.0043 Sulfate [cytosol] + 0.0002 5,6,7,8-Tetrahydrofolate [cytosol] + 0.0002 Thiamine diphosphate [cytosol] + 0.2537 thr-L [cytosol] + 0.0568 trp-L [cytosol] + 0.1379 tyr-L [cytosol] + 0.1441 UTP C9H11N2O15P3 [cytosol] + 0.4232 val-L [cytosol] + 0.0003 Zinc [cytosol] + 0.0195 KDO(2)-lipid IV(A) [extraorganism] => 53.95 ADP C10H12N5O10P2 [cytosol] + 53.95 H+ [cytosol] + 0.7739 Diphosphate [cytosol] + 53.9457 Phosphate [cytosol]